One subsystem of panLactobacillus_iners (korem-lab/pymgpipe), a genome-scale metabolic model of an organism or community that the file does not name: 71 reactions.

reaction | equation | compartment | EC | gene rule | PMID
R07384 | CMP + 2 H+ + Plasmenylethanolamine <-> 1-Alkenyl-2-acylglycerol + CDP-ethanolamine(1-) | cytosol | - | - | -
CDP-glycerol polyglycerophosphate glycerophosphotransferase | N-Acetyl-beta-D-mannosaminyl-1,4-N-acetyl-D- glucosaminyldiphosphoundecaprenol + 45 CDPglycerol <-> 45 CMP + 45 H+ + Prenol-45n teichoic acid | cytosol | - | - | -
D-alanine-polyphosphoribitol ligase | 45 D-alanine + 45 ATP + Prenol-45n teichoic acid -> 45 AMP + 45 H2O + 45 Diphosphate + Prenol-45n teichoic acid-alanine substituted | cytosol | - | - | -
Teichoic acid D-alanine substituted export | Peptidoglycan polymer (n-1 subunits) + Prenol-45n teichoic acid-alanine substituted <-> glycerol teichoic acid (n=45), linked, D-ala substituted + Undecaprenyl phosphate | cytosol | - | - | -
UDP-N-acetylglucosamine:undecaprenylphosphate N-acetylglucosamine -1-phosphate transferase | UDP-N-acetyl-alpha-D-glucosamine(2-) + Undecaprenyl phosphate -> UMP + Undecaprenyl diphospho N-acetyl-glucosamine | cytosol | - | - | -
Minor teichoic acid synthesis (n=30) | H2O + 30 UDP-N-acetyl-D-galactosamine(2-) + 30 UDPglucose <-> minor teichoic acid (acetylgalactosamine glucose phosphate, n=30) + 30 UDP + 30 UMP | cytosol | - | - | -
phospho-N-acetylmuramoyl-pentapeptide-transferase (gamma-glutamate) | UDP-N-acetylmuramoyl-L-alanyl-gamma-D-glutamyl-L-lysyl-D-alanyl-D-alanine + Undecaprenyl phosphate -> Undecaprenyl-diphospho-N-acetylmuramoyl-L-alanyl-gamma-D-glutamyl-L-lysyl-D-alanyl-D-alanine + UMP | cytosol | 2.7.8.13 | - | -
UDP-N-acetylglucosamine-N-acetylmuramyl-(pentapeptide)pyrophosphoryl-undecaprenol N-acetylglucosamine transferase | Undecaprenyl-diphospho-N-acetylmuramoyl-L-alanyl-gamma-D-glutamyl-L-lysyl-D-alanyl-D-alanine + UDP-N-acetyl-alpha-D-glucosamine(2-) -> H+ + Undecaprenyl-diphospho-N-acetylmuramoyl-(N-acetylglucosamine)-L-alanyl-gamma-D-glutamyl-L-lysyl-D-alanyl-D-alanine + UDP | cytosol | 2.4.1.227 | - | -
glutamine synthetase (uaaGgla) | ATP + Ammonium + Undecaprenyl-diphospho-N-acetylmuramoyl-(N-acetylglucosamine)-L-alanyl-gamma-D-glutamyl-L-lysyl-D-alanyl-D-alanine -> ADP + H+ + phosphate + Undecaprenyl-diphospho-N-acetylmuramoyl-(N-acetylglucosamine)-L-alanyl-D-isoglutaminyl-L-lysyl-D-alanyl-D-alanine | cytosol | 6.3.1.2, 6.3.5.- | - | -
phospho-N-acetylmuramoyl-pentapeptide-transferase (meso-2,6-diaminopimelate) | Undecaprenyl phosphate + UDP-N-acetylmuramoyl-L-alanyl-D-glutamyl-meso-2,6-diaminopimeloyl-D-alanyl-D-alanine -> Undecaprenyl-diphospho-N-acetylmuramoyl-L-alanyl-D-glutamyl-meso-2,6-diaminopimeloyl-D-alanyl-D-alanine + UMP | cytosol | 2.7.8.13 | - | -
UDP-N-acetylglucosamine-N-acetylmuramyl-(pentapeptide)pyrophosphoryl-undecaprenol N-acetylglucosamine transferase | UDP-N-acetyl-alpha-D-glucosamine(2-) + Undecaprenyl-diphospho-N-acetylmuramoyl-L-alanyl-D-glutamyl-meso-2,6-diaminopimeloyl-D-alanyl-D-alanine -> H+ + Undecaprenyl-diphospho-N-acetylmuramoyl-(N-acetylglucosamine)-L-ala-D-glu-meso-2,6-diaminopimeloyl-D-ala-D-ala + UDP | cytosol | 2.4.1.227 | - | -
glutamine synthetase (uaagmda) | ATP + Ammonium + Undecaprenyl-diphospho-N-acetylmuramoyl-(N-acetylglucosamine)-L-ala-D-glu-meso-2,6-diaminopimeloyl-D-ala-D-ala -> ADP + H+ + phosphate + Undecaprenyl-diphospho-N-acetylmuramoyl-(N-acetylglucosamine)-L-alanyl-D-glutaminyl-meso-2,6-diaminopimeloyl-D-alanyl-D-alanine | cytosol | 6.3.1.2 | - | -
Peptidoglycan subunit synthesis | Peptidoglycan polymer (n-1 subunits) + H+ + Undecaprenyl-diphospho-N-acetylmuramoyl-(N-acetylglucosamine)-L-ala-D-glu-meso-2,6-diaminopimeloyl-D-ala-D-ala -> Peptidoglycan polymer (n subunits) + CO2 + Undecaprenyl diphosphate | cytosol | - | - | -
undecaprenyl-diphosphatase | H2O + Undecaprenyl diphosphate -> H+ + phosphate + Undecaprenyl phosphate | cytosol | - | - | -
Teichoic acid glucose substituted export | Peptidoglycan polymer (n-1 subunits) + Prenol-45n teichoic acid-glucose substituted <-> glycerol teichoic acid (n=45), linked, glucose substituted + Undecaprenyl phosphate | cytosol | - | - | -
Teichoic acid unsubstituted export | Peptidoglycan polymer (n-1 subunits) + Prenol-45n teichoic acid <-> glycerol teichoic acid (n=45), linked, unsubstituted + Undecaprenyl phosphate | cytosol | - | - | -
Polyglycerol-phosphate alpha-glucosyltransferase | Prenol-45n teichoic acid + 45 UDPglucose <-> 45 H+ + Prenol-45n teichoic acid-glucose substituted + 45 UDP | cytosol | - | - | -
Ethanolamine ammonia-lyase | Ethanolamine -> Acetaldehyde + Ammonium | cytosol | 4.3.1.7 | - | -
glucosamine-1-phosphate N-acetyltransferase | Acetyl-CoA + D-Glucosamine 1-phosphate -> N-Acetyl-D-glucosamine 1-phosphate + CoA + H+ | cytosol | 2.3.1.157, 2.3.1.4 | - | -
glutamine synthetase (uaaAgld) | ATP + Ammonium + Undecaprenyl-diphospho-N-acetylmuramoyl-(N-acetylglucosamine)-L-alanyl-D-glutamyl-L-lysyl-D-alanyl-D-alanine -> ADP + H+ + phosphate + Undecaprenyl-diphospho-N-acetylmuramoyl-(N-acetylglucosamine)-L-alanyl-D-glutaminyl-L-lysyl-D-alanyl-D-alanine | cytosol | 6.3.1.2 | - | -
Hexadecanoyl(palmitoyl)-glycerol-3-phosphate O-acyltransferase | Glycerol 3-phosphate + fa6coa,Iso-C16:0 CoA Isohexadecanoyl-CoA <-> 1-hexadecanoyl-sn-glycerol 3-phosphate + CoA | cytosol | - | - | -
isoheptadecanoyl-UDP-glucosyltransferase (monoglucosyl) | 1,2-Diisoheptadecanoyl-sn-glycerol + UDPglucose <-> H+ + Monoglucosyl-1,2 diisoheptadecanoylglycerol + UDP | cytosol | - | - | -
isoheptadecanoyl-UDP-glucosyltransferase (diglucosyl) | Monoglucosyl-1,2 diisoheptadecanoylglycerol + UDPglucose <-> Diglucosyl-1,2 diisoheptadecanoylglycerol + H+ + UDP | cytosol | - | - | -
isoheptadecanoyl-lipoteichoic acid synthesis (n=24), linked, unsubstituted | 24 CDPglycerol + Diglucosyl-1,2 diisoheptadecanoylglycerol <-> 24 CMP + 24 H+ + Isoheptadecanoyllipoteichoic acid (n=24), linked, unsubstituted | cytosol | - | - | -
Isoheptadecanoyl-lipoteichoic acid synthesis n=24 linked glucose substituted | Isoheptadecanoyllipoteichoic acid (n=24), linked, unsubstituted + 24 UDPglucose <-> 24 H+ + Isoheptadecanoyllipoteichoic acid (n=24), linked, glucose substituted + 24 UDP | cytosol | - | - | -
Isoheptadecanoyl-lipoteichoic acid synthesis n=24 unlinked D-alanine substituted | 24 D-alanine + 24 ATP + Isoheptadecanoyllipoteichoic acid (n=24), linked, unsubstituted -> 24 AMP + 24 H2O + Isoheptadecanoyllipoteichoic acid (n=24), linked, D-alanine substituted + 24 Diphosphate | cytosol | - | - | -
isoheptadecanoyl-lipoteichoic acid synthesis (n=24), linked, N-acetylglucosamine substituted | Isoheptadecanoyllipoteichoic acid (n=24), linked, unsubstituted + 24 UDP-N-acetyl-alpha-D-glucosamine(2-) <-> 24 H+ + Isoheptadecanoyllipoteichoic acid (n=24), linked, N-acetyl-D-glucosamine + 24 UDP | cytosol | - | - | -
phosphoglucosamine mutase | D-Glucosamine 1-phosphate <-> D-Glucosamine 6-phosphate | cytosol | 5.4.2.10 | - | -
Stearoyl-glycerol-3-phosphate O-acyltransferase | Glycerol 3-phosphate + Stearoyl-CoA (n-C18:0CoA) -> 1-octadecanoyl-sn-glycerol 3-phosphate + CoA | cytosol | - | - | -
Stearoyl-UDP-glucosyltransferase monoglucosyl | 1,2-Diacyl-sn-glycerol (dioctadecanoyl, n-C18:0) + UDPglucose -> H+ + Monoglucosyl-1,2 distearoylglycerol + UDP | cytosol | - | - | -
Stearoyl-UDP-glucosyltransferase diglucosyl | Monoglucosyl-1,2 distearoylglycerol + UDPglucose -> Diglucosyl-1,2 distearoylglycerol + H+ + UDP | cytosol | - | - | -
stearoyl-lipoteichoic acid synthesis (n=24), linked, unsubstituted | 24 CDPglycerol + Diglucosyl-1,2 distearoylglycerol <-> 24 CMP + 24 H+ + Stearoyllipoteichoic acid (n=24), linked, unsubstituted | cytosol | - | - | -
Stearoyl-lipoteichoic acsd synthesis n=24 linked glucose substituted | Stearoyllipoteichoic acid (n=24), linked, unsubstituted + 24 UDPglucose <-> 24 H+ + Stearoyllipoteichoic acid (n=24), linked, glucose substituted + 24 UDP | cytosol | - | - | -
Stearoyl-lipoteichoic acid synthesis n=24 unlinked D-alanine substituted | 24 D-alanine + 24 ATP + Stearoyllipoteichoic acid (n=24), linked, unsubstituted -> 24 AMP + 24 H2O + 24 Diphosphate + Stearoyllipoteichoic acid (n=24), linked, D-alanine substituted | cytosol | - | - | -
stearoyl-lipoteichoic acid synthesis (n=24), linked, N-acetylglucosamine substituted | Stearoyllipoteichoic acid (n=24), linked, unsubstituted + 24 UDP-N-acetyl-alpha-D-glucosamine(2-) <-> 24 H+ + Stearoyllipoteichoic acid (n=24), linked, N-acetyl-D-glucosamine + 24 UDP | cytosol | - | - | -
Tetradecanoyl-CoA(myristoyl)-glycerol-3-phosphate O-acyltransferase | Glycerol 3-phosphate + Tetradecanoyl-CoA (n-C14:0CoA) <-> 1-tetradecanoyl-sn-glycerol 3-phosphate + CoA | cytosol | - | - | -
myristoyl-lipoteichoic acid synthesis (n=24), linked, unsubstituted | 24 CDPglycerol + Diglucosyl-1,2 dimyristoylglycerol <-> 24 CMP + 24 H+ + Myristoyllipoteichoic acid (n=24), linked, unsubstituted | cytosol | - | - | -
Myristoyl-lipoteichoic acid synthesis n=24 linked glucose substituted | Myristoyllipoteichoic acid (n=24), linked, unsubstituted + 24 UDPglucose <-> 24 H+ + Myristoyllipoteichoic acid (n=24), linked, glucose substituted + 24 UDP | cytosol | - | - | -
Myristoyl-lipoteichoic acid synthesis n=24 unlinked D-alanine substituted | 24 D-alanine + 24 ATP + Myristoyllipoteichoic acid (n=24), linked, unsubstituted -> 24 AMP + 24 H2O + Myristoyllipoteichoic acid (n=24), linked, D-alanine substituted + 24 Diphosphate | cytosol | - | - | -
myristoyl-lipoteichoic acid synthesis (n=24), linked, N-acetylglucosamine substituted | Myristoyllipoteichoic acid (n=24), linked, unsubstituted + 24 UDP-N-acetyl-alpha-D-glucosamine(2-) <-> 24 H+ + Myristoyllipoteichoic acid (n=24), linked, N-acetyl-D-glucosamine + 24 UDP | cytosol | - | - | -
palmitoyl-lipoteichoic acid synthesis (n=24), linked, unsubstituted | 24 CDPglycerol + Diglucosyl-1,2 dipalmitoylglycerol <-> 24 CMP + 24 H+ + Palmitoyllipoteichoic acid (n=24), linked, unsubstituted | cytosol | - | - | -
Palmitoyl-lipoteichoic acid synthesis n=24 linked glucose substituted | Palmitoyllipoteichoic acid (n=24), linked, unsubstituted + 24 UDPglucose <-> 24 H+ + Palmitoyllipoteichoic acid (n=24), linked, glucose substituted + 24 UDP | cytosol | - | - | -
Palmitoyl-lipoteichoic acid synthesis n=24 unlinked D-alanine substituted | 24 D-alanine + 24 ATP + Palmitoyllipoteichoic acid (n=24), linked, unsubstituted -> 24 AMP + 24 H2O + Palmitoyllipoteichoic acid (n=24), linked, D-alanine substituted + 24 Diphosphate | cytosol | - | - | -
palmitoyl-lipoteichoic acid synthesis (n=24), linked, N-acetylglucosamine substituted | Palmitoyllipoteichoic acid (n=24), linked, unsubstituted + 24 UDP-N-acetyl-alpha-D-glucosamine(2-) <-> 24 H+ + Palmitoyllipoteichoic acid (n=24), linked, N-acetyl-D-glucosamine + 24 UDP | cytosol | - | - | -
anteisopentadecanoyl-lipoteichoic acid synthesis (n=24), linked, unsubstituted | 24 CDPglycerol + Diglucosyl-1,2 dianteisopentadecanoylglycerol <-> Anteisopentadecanoyllipoteichoic acid (n=24), linked, unsubstituted + 24 CMP + 24 H+ | cytosol | - | - | -
Anteisopentadecanoyl-lipoteichoic acid synthesis n=24 linked glucose substituted | Anteisopentadecanoyllipoteichoic acid (n=24), linked, unsubstituted + 24 UDPglucose <-> Anteisopentadecanoyllipoteichoic acid (n=24), linked, glucose substituted + 24 H+ + 24 UDP | cytosol | - | - | -
Anteisopentadecanoyl-lipoteichoic acid synthesis n=24 unlinked D-alanine substituted | Anteisopentadecanoyllipoteichoic acid (n=24), linked, unsubstituted + 24 D-alanine + 24 ATP -> Anteisopentadecanoyllipoteichoic acid (n=24), linked, D-alanine substituted + 24 AMP + 24 H2O + 24 Diphosphate | cytosol | - | - | -
anteisopentadecanoyl-lipoteichoic acid synthesis (n=24), linked, N-acetylglucosamine substituted | Anteisopentadecanoyllipoteichoic acid (n=24), linked, unsubstituted + 24 UDP-N-acetyl-alpha-D-glucosamine(2-) <-> Anteisopentadecanoyllipoteichoic acid (n=24), linked, N-acetyl-D-glucosamine + 24 H+ + 24 UDP | cytosol | - | - | -
anteisoheptadecanoyl-lipoteichoic acid synthesis (n=24), linked, unsubstituted | 24 CDPglycerol + Diglucosyl-1,2 dianteisoheptadecanoylglycerol <-> Anteisoheptadecanoyllipoteichoic acid (n=24), linked, unsubstituted + 24 CMP + 24 H+ | cytosol | - | - | -
Anteisoheptadecanoyl-lipoteichoic acid synthesis n=24 linked glucose substituted | Anteisoheptadecanoyllipoteichoic acid (n=24), linked, unsubstituted + 24 UDPglucose <-> Anteisoheptadecanoyllipoteichoic acid (n=24), linked, glucose substituted + 24 H+ + 24 UDP | cytosol | - | - | -
Anteisoheptadecanoyl-lipoteichoic acid synthesis n=24 unlinked D-alanine substituted | Anteisoheptadecanoyllipoteichoic acid (n=24), linked, unsubstituted + 24 D-alanine + 24 ATP -> Anteisoheptadecanoyllipoteichoic acid (n=24), linked, D-alanine substituted + 24 AMP + 24 H2O + 24 Diphosphate | cytosol | - | - | -
anteisoheptadecanoyl-lipoteichoic acid synthesis (n=24), linked, N-acetylglucosamine substituted | Anteisoheptadecanoyllipoteichoic acid (n=24), linked, unsubstituted + 24 UDP-N-acetyl-alpha-D-glucosamine(2-) <-> Anteisoheptadecanoyllipoteichoic acid (n=24), linked, N-acetyl-D-glucosamine + 24 H+ + 24 UDP | cytosol | - | - | -
isotetradecanoyl-lipoteichoic acid synthesis (n=24), linked, unsubstituted | 24 CDPglycerol + Diglucosyl-1,2 diisotetradecanoylglycerol <-> 24 CMP + 24 H+ + Isotetradecanoyllipoteichoic acid (n=24), linked, unsubstituted | cytosol | - | - | -
Isotetradecanoyl-lipoteichoic acid synthesis n=24 linked glucose substituted | Isotetradecanoyllipoteichoic acid (n=24), linked, unsubstituted + 24 UDPglucose <-> 24 H+ + Isotetradecanoyllipoteichoic acid (n=24), linked, glucose substituted + 24 UDP | cytosol | - | - | -
Isotetradecanoyl-lipoteichoic acid synthesis n=24 unlinked D-alanine substituted | 24 D-alanine + 24 ATP + Isotetradecanoyllipoteichoic acid (n=24), linked, unsubstituted -> 24 AMP + 24 H2O + Isotetradecanoyllipoteichoic acid (n=24), linked, D-alanine substituted + 24 Diphosphate | cytosol | - | - | -
isotetradecanoyl-lipoteichoic acid synthesis (n=24), linked, N-acetylglucosamine substituted | Isotetradecanoyllipoteichoic acid (n=24), linked, unsubstituted + 24 UDP-N-acetyl-alpha-D-glucosamine(2-) <-> 24 H+ + Isotetradecanoyllipoteichoic acid (n=24), linked, N-acetyl-D-glucosamine + 24 UDP | cytosol | - | - | -
isopentadecanoyl-lipoteichoic acid synthesis (n=24), linked, unsubstituted | 24 CDPglycerol + Diglucosyl-1,2 diisopentadecanoylglycerol <-> 24 CMP + 24 H+ + Isopentadecanoyllipoteichoic acid (n=24), linked, unsubstituted | cytosol | - | - | -
Isopentadecanoyl-lipoteichoic acid synthesis n=24 linked glucose substituted | Isopentadecanoyllipoteichoic acid (n=24), linked, unsubstituted + 24 UDPglucose <-> 24 H+ + Isopentadecanoyllipoteichoic acid (n=24), linked, glucose substituted + 24 UDP | cytosol | - | - | -
Isopentadecanoyl-lipoteichoic acid synthesis n=24 unlinked D-alanine substituted | 24 D-alanine + 24 ATP + Isopentadecanoyllipoteichoic acid (n=24), linked, unsubstituted -> 24 AMP + 24 H2O + Isopentadecanoyllipoteichoic acid (n=24), linked, D-alanine substituted + 24 Diphosphate | cytosol | - | - | -
isopentadecanoyl-lipoteichoic acid synthesis (n=24), linked, N-acetylglucosamine substituted | Isopentadecanoyllipoteichoic acid (n=24), linked, unsubstituted + 24 UDP-N-acetyl-alpha-D-glucosamine(2-) <-> 24 H+ + Isopentadecanoyllipoteichoic acid (n=24), linked, N-acetyl-D-glucosamine + 24 UDP | cytosol | - | - | -
isohexadecanoyl-lipoteichoic acid synthesis (n=24), linked, unsubstituted | 24 CDPglycerol + Diglucosyl-1,2 diisohexadecanoylglycerol <-> 24 CMP + 24 H+ + Isohexadecanoyllipoteichoic acid (n=24), linked, unsubstituted | cytosol | - | - | -
Isohexadecanoyl-lipoteichoic acid synthesis n=24 linked glucose substituted | Isohexadecanoyllipoteichoic acid (n=24), linked, unsubstituted + 24 UDPglucose <-> 24 H+ + Isohexadecanoyllipoteichoic acid (n=24), linked, glucose substituted + 24 UDP | cytosol | - | - | -
Isohexadecanoyl-lipoteichoic acid synthesis n=24 unlinked D-alanine substituted | 24 D-alanine + 24 ATP + Isohexadecanoyllipoteichoic acid (n=24), linked, unsubstituted -> 24 AMP + 24 H2O + Isohexadecanoyllipoteichoic acid (n=24), linked, D-alanine substituted + 24 Diphosphate | cytosol | - | - | -
isohexadecanoyl-lipoteichoic acid synthesis (n=24), linked, N-acetylglucosamine substituted | Isohexadecanoyllipoteichoic acid (n=24), linked, unsubstituted + 24 UDP-N-acetyl-alpha-D-glucosamine(2-) <-> 24 H+ + Isohexadecanoyllipoteichoic acid (n=24), linked, N-acetyl-D-glucosamine + 24 UDP | cytosol | - | - | -
UDP-N-acetylenolpyruvoylglucosamine reductase | H+ + NADPH + UDP-N-acetyl-3-O-(1-carboxyvinyl)-D-glucosamine -> NADP+ + UDP-N-acetylmuramate | cytosol | 1.3.1.98 | - | -
UDP-N-acetylmuramoyl-L-alanine synthetase | L-alanine + ATP + UDP-N-acetylmuramate -> ADP + H+ + phosphate + UDP-N-acetylmuramoyl-L-alanine | cytosol | 6.3.2.8 | - | -
UDP-N-acetylmuramoyl-L-alanyl-D-glutamate synthetase | ATP + D-Glutamate + UDP-N-acetylmuramoyl-L-alanine -> ADP + H+ + phosphate + UDP-N-acetylmuramoyl-L-alanyl-D-glutamate | cytosol | 6.3.2.9 | - | -
UDP-N-acetylmuramoyl-L-alanyl-D-glutamate:L-lysine ligase | ATP + L-lysine + UDP-N-acetylmuramoyl-L-alanyl-D-glutamate <-> ADP + H+ + phosphate + UDP-N-acetylmuramoyl-L-alanyl-alpha-D-glutamyl-L-lysine | cytosol | - | - | -
UDP-N-acetylmuramoyl-L-alanyl-D-glutamyl-meso-2,6-diaminopimelate synthetase | meso-2,6-Diaminoheptanedioate + ATP + UDP-N-acetylmuramoyl-L-alanyl-D-glutamate -> ADP + H+ + phosphate + UDP-N-acetylmuramoyl-L-alanyl-D-gamma-glutamyl-meso-2,6-diaminopimelate | cytosol | 6.3.2.13 | - | -
UDP-N-acetylmuramoyl-L-alanyl-D-glutamyl-meso-2,6-diaminopimeloyl-D-alanyl-D-alanine synthetase | D-Alanyl-D-alanine + ATP + UDP-N-acetylmuramoyl-L-alanyl-D-gamma-glutamyl-meso-2,6-diaminopimelate -> ADP + H+ + phosphate + UDP-N-acetylmuramoyl-L-alanyl-D-glutamyl-meso-2,6-diaminopimeloyl-D-alanyl-D-alanine | cytosol | 6.3.2.10 | - | -
Undecaprenyl diphosphate synthase | Farnesyl diphosphate + 8 Isopentenyl diphosphate -> 8 Diphosphate + Undecaprenyl diphosphate | cytosol | 2.5.1, 2.5.1.31, 2.5.1. | - | -

Subsystem: Cell wall biosynthesis